One subsystem of 1_base (AuReMe/MeneVal), a genome-scale metabolic model of an organism or community that the file does not name: 3 reactions and 3 genes.

1. Putative glycerol-3-phosphate cytidyltransferase
   sn-glycerol 3-phosphate + CTP + H+ => CDP-glycerol + diphosphate  (cytosol)
   Genes: c3696

2. Undecaprenyl-phosphate alpha-N-acetylglucosaminyltransferase
   UDP-N-acetyl-α-D-glucosamine + di-trans,octa-cis-undecaprenyl phosphate => α-D-GlcNAc-PP-Und + UMP  (cytosol)
   Genes: c4704

3. UDP-N-acetylglucosamine 2-epimerase
   UDP-N-acetyl-α-D-glucosamine <=> UDP-N-acetyl-α-D-mannosamine  (cytosol)
   Genes: c4706

Subsystem: poly(3-O-beta-D-glucopyranosyl-N-acetylgalactosamine 1-phosphate) wall teichoic acid biosynthesis